# Cardiolipin Biosynthesis CL(14:0/20:5(5Z,8Z,11Z,14Z,17Z)/20:2(11Z,14Z)/18:0) (SMP0202336, PW204029)

Organism: Homo sapiens
Category: Metabolite Pathway / Metabolic

## Summary
Cardiolipin (CL) is an important component of the inner mitochondrial membrane where it constitutes about 20% of the total lipid composition. It is essential for the optimal function of numerous enzymes that are involved in mitochondrial energy metabolism (Wikipedia). Cardiolipin biosynthesis occurs mainly in the mitochondria, but there also exists an alternative synthesis route for CDP-diacylglycerol that takes place in the endoplasmic reticulum. This second route may supplement this pathway. All membrane-localized enzymes are coloured dark green in the image. First, dihydroxyacetone phosphate (or glycerone phosphate) from glycolysis is used by the cytosolic enzyme glycerol-3-phosphate dehydrogenase [NAD(+)] to synthesize sn-glycerol 3-phosphate. Second, the mitochondrial outer membrane enzyme glycerol-3-phosphate acyltransferase esterifies an acyl-group to the sn-1 position of sn-glycerol 3-phosphate to form 1-acyl-sn-glycerol 3-phosphate (lysophosphatidic acid or LPA). Third, the enzyme 1-acyl-sn-glycerol-3-phosphate acyltransferase converts LPA into phosphatidic acid (PA or 1,2-diacyl-sn-glycerol 3-phosphate) by esterifying an acyl-group to the sn-2 position of the glycerol backbone. PA is then transferred to the inner mitochondrial membrane to continue cardiolipin synthesis. Fourth, magnesium-dependent phosphatidate cytidylyltransferase catalyzes the conversion of PA into CDP-diacylglycerol. Fifth, CDP-diacylglycerol--glycerol-3-phosphate 3-phosphatidyltransferase synthesizes phosphatidylglycerophosphate (PGP). Sixth, phosphatidylglycerophosphatase and protein-tyrosine phosphatase dephosphorylates PGP to form phosphatidylglycerol (PG). Last, cardiolipin synthase catalyzes the synthesis of cardiolipin by transferring a phosphatidyl group from a second CDP-diacylglycerol to PG. It requires a divalent metal cation cofactor.

## Reactions among these elements
1. Dihydroxyacetone phosphate + NADH => Glycerol 3-phosphate + NAD; catalyst: Glycerol-3-phosphate dehydrogenase [NAD(+)], cytoplasmic (GPD1)
2. CDP-DG(14:0/20:5(5Z,8Z,11Z,14Z,17Z)) + Glycerol 3-phosphate => PGP(14:0/20:5(5Z,8Z,11Z,14Z,17Z)) + Cytidine monophosphate; catalyst: CDP-diacylglycerol--glycerol-3-phosphate 3-phosphatidyltransferase, mitochondrial
3. Tetradecanoyl-CoA  + Glycerol 3-phosphate => Coenzyme A + LysoPA(14:0/0:0); catalyst: Glycerol-3-phosphate acyltransferase (GPAM), glycerol-3-phosphate acyltransferase
4. LysoPA(14:0/0:0) + Eicosapentaenoyl-CoA => Coenzyme A + PA(14:0/20:5(5Z,8Z,11Z,14Z,17Z)); catalyst: 1-Acyl-sn-glycerol-3-phosphate acyltransferase epsilon

## Proteins
Glycerol-3-phosphate dehydrogenase [NAD(+)], cytoplasmic (GPD1, P21695); 1-Acyl-sn-glycerol-3-phosphate acyltransferase epsilon (AGPAT5, Q9NUQ2); Phosphatidate cytidylyltransferase 2 (CDS2, O95674); CDP-diacylglycerol--glycerol-3-phosphate 3-phosphatidyltransferase, mitochondrial (PGS1, Q32NB8); Phosphatidylglycerophosphatase and protein-tyrosine phosphatase 1 (PTPMT1, Q8WUK0); Cardiolipin synthase (CRLS1, Q9UJA2); Glycerol-3-phosphate acyltransferase

## Genes in the diagram
GPAM

## Metabolites
CDP-DG(14:0/20:5(5Z,8Z,11Z,14Z,17Z)); Coenzyme A; Cytidine monophosphate; Cytidine triphosphate; Dihydroxyacetone phosphate; Eicosapentaenoyl-CoA; Glycerol 3-phosphate; Hydrogen Ion; LysoPA(14:0/0:0); NAD; NADH; PA(14:0/20:5(5Z,8Z,11Z,14Z,17Z)); PG(16:0/16:0); PGP(14:0/20:5(5Z,8Z,11Z,14Z,17Z)); Phosphate; Pyrophosphate; Tetradecanoyl-CoA ; Water

## References
PMID 16678169, PMID 21173190, PMID 22409430, PMID 18238778, PMID 16460752, PMID 24549054, PMID 7772607, PMID 14702039, PMID 17974005